Polycyclic aromatic hydrocarbon degradation in Butyrivibrio proteoclasticus (strain ATCC 51982 / DSM 14932 / B316)
Subsystem of Path2Models BMID000000141921, a genome-scale metabolic model of Butyrivibrio proteoclasticus (strain ATCC 51982 / DSM 14932 / B316). It holds 3 reactions and 2 genes.
The model assigns no subsystems; reactions are grouped by the KEGG pathway of their KEGG reaction, so a group may be only a fragment of its pathway. Arrows are two-way because the pipeline did not curate directions.

- 1-phenanthrol + CH3-R ⇌ L-argininium(1+) + 1-methoxyphenanthrene in the intracellular. R05657 (EC 2.1.1.-), encoded by bpr_I0126 or bpr_I0945.
- CH3-R + 1-Hydroxy-6-methoxypyrene ⇌ 1,6-Dimethoxypyrene + L-argininium(1+) in the intracellular. R09180 (EC 2.1.1.-), encoded by bpr_I0126 or bpr_I0945.
- H(+) + S-adenosyl-L-homocysteine + 1-Methoxypyrene ⇌ S-adenosyl-L-methionine + 1-Hydroxypyrene in the intracellular. R09177 (EC 2.1.1.-), encoded by bpr_I0126 or bpr_I0945.